SRR9219911.asm1 (Gibbons-Lab/2021_microbiome_course_data): Cofactor and Prosthetic Group Metabolism
Organism: an organism or community that the file does not name
25 reactions and 29 genes.
The model file names no subsystems; reactions are grouped by the subsystem or pathway that their identifiers have in BiGG, VMH, KEGG or MetaCyc, so a group may be only a fragment of its pathway.

1. 4-Hydroxy-L-threonine synthase (4HTHRS_1)
   H2O + O-Phospho-4-hydroxy-L-threonine => 4-Hydroxy-L-threonine + Phosphate  (cytosol)
   Genes: k141_35_186

2. Alkaline phosphatase (Dihydroneopterin) (AKP1_2)
   2-Amino-4-hydroxy-6-(erythro-1,2,3-trihydroxypropyl)dihydropteridine triphosphate + 3 H2O => Dihydroneopterin + 2 H+ + 3 Phosphate  (cytosol)
   Genes: k141_26_3

3. 4-(cytidine 5'-diphospho)-2-C-methyl-D-erythritol kinase (CDPMEK_1)
   4-(cytidine 5'-diphospho)-2-C-methyl-D-erythritol + ATP => 2-phospho-4-(cytidine 5'-diphospho)-2-C-methyl-D-erythritol + ADP + H+  (cytosol)
   Genes: k141_24_157

4. Dephospho-CoA kinase (DPCOAK_1)
   ATP + Dephospho-CoA => ADP + CoA + H+  (cytosol)
   Genes: k141_28_36

5. ATP:GTP 3'-diphosphotransferase (GTPDPK_1), EC 2.7.6.5
   ATP + GTP => AMP + Guanosine 3'-diphosphate 5'-triphosphate + H+  (cytosol)
   Genes: k141_20_23 or k141_35_383

6. Hydroxyethylthiazole kinase (HETZK_1)
   4-Methyl-5-(2-hydroxyethyl)-thiazole + ATP => 4-Methyl-5-(2-phosphoethyl)-thiazole + ADP + H+  (cytosol)
   Genes: k141_33_63

7. Hydroxymethylpyrimidine kinase (ATP) (HMPK1_1)
   4-Amino-5-hydroxymethyl-2-methylpyrimidine + ATP => 4-Amino-2-methyl-5-phosphomethylpyrimidine + ADP + H+  (cytosol)
   Genes: k141_33_61

8. 6-hydroxymethyl-dihydropterin pyrophosphokinase (HPPK2_1)
   6-hydroxymethyl dihydropterin + ATP => 6-hydroxymethyl-dihydropterin pyrophosphate + AMP + H+  (cytosol)
   Genes: k141_29_14

9. Lipoate-ATP adenylate transferase (LIPATPT_2)
   ATP + H+ + Lipoate => Lipoyl-AMP + Diphosphate  (cytosol)
   Genes: k141_33_30

10. Mevalonate kinase (atp) (MEVK1_1)
   ATP + R Mevalonate => R 5 Phosphomevalonate + ADP + H+  (cytosol)
   Genes: k141_28_58

11. N-(1-amino-1-carboxy-2-ethyl)-glutamic acid Synthase (NACGS)
   L-Glutamate + O-Phospho-L-serine => N-(1-amino-1-carboxy-2-ethyl)-glutamic acid + Phosphate + H+  (cytosol)
   Genes: k141_16_20

12. DAPAS (DAPADHL)
   H2O + N-(1-amino-1-carboxy-2-ethyl)-glutamic acid + NAD+ => 2,3-diaminopropionate + 2-Oxoglutarate + H+ + NADH  (cytosol)
   Genes: k141_24_99

13. NAD kinase (NADK_1)
   ATP + NAD+ => ADP + NADP+ + H+  (cytosol)
   Genes: k141_35_382

14. Nicotinamide ribonucleotide phosphohydrolase (NMNHYD_1)
   H2O + NMN => Phosphate + N Ribosylnicotinamide  (cytosol)
   Genes: k141_21_111 or k141_24_151

15. Purine-nucleoside phosphorylase (PNP_1)
   Phosphate + N Ribosylnicotinamide <=> Nicotinamide + Alpha-D-Ribose 1-phosphate + H+  (cytosol)
   Genes: k141_24_75

16. Nucleotide phosphatase (NP1_1)
   Nicotinate D-ribonucleoside + Phosphate <=> Nicotinate + Alpha-D-Ribose 1-phosphate + H+  (cytosol)
   Genes: k141_24_75

17. Pyridoxal kinase (PYDXK_1)
   ATP + Pyridoxal => ADP + Pyridoxal 5'-phosphate + H+  (cytosol)
   Genes: k141_24_62

18. Riboflavin kinase (RBFK_1)
   ATP + Riboflavin C17H20N4O6 => ADP + FMN C17H19N4O9P + H+  (cytosol)
   Genes: k141_21_215

19. FMN adenylyltransferase (FMNAT_1)
   ATP + FMN C17H19N4O9P + H+ => FAD + Diphosphate  (cytosol)
   Genes: k141_21_215

20. Staphyloferrin A Mediated Iron Acquisition (SMIA1)
   Fe2+ + Staphyloferrin A <=> Iron bound extracellular staphyloferrin A  (extracellular space)
   Genes: k141_24_71 and k141_24_72 and k141_24_73 and k141_24_74

21. Staphyloferrin B Mediated Iron Acquisition (SMIB1)
   Fe2+ + Staphyloferrin B <=> Iron bound extracellular staphyloferrin B  (extracellular space)
   Genes: k141_24_71 and k141_24_72 and k141_24_73 and k141_24_74

22. Superoxide dismutase (SPODM_1)
   2 Superoxide anion + 2 H+ => Hydrogen peroxide + O2  (cytosol)
   Genes: k141_16_118

23. O-succinylbenzoate-CoA ligase (SUCBZL_1)
   ATP + CoA + O-Succinylbenzoate => AMP + Diphosphate + O-Succinylbenzoyl-CoA  (cytosol)
   Genes: k141_16_101

24. Hydrogen peroxide reductase (thioredoxin) (THIORDXi), EC 1.11.1.15, 1.11.1.16
   Hydrogen peroxide + Reduced thioredoxin => 2 H2O + Oxidized thioredoxin  (cytosol)
   Genes: k141_17_412 or k141_33_28 or (k141_17_412 and k141_33_28)

25. Thiazole phosphate synthesis (THZPSN_1)
   ATP + L-Cysteine + 1-deoxy-D-xylulose 5-phosphate + L-Tyrosine => 4-Hydroxy-benzyl alcohol + 4-Methyl-5-(2-phosphoethyl)-thiazole + L-Alanine + AMP + CO2 + H2O + Diphosphate + H+  (cytosol)
   Genes: k141_16_46 or k141_35_17